1261064.4 (emmamglass/bacterialvaginosis_interactions): Propanoate metabolism
Organism: Gardnerella vaginalis JCP8066
5 reactions and 6 genes.
The model file names no subsystems; reactions are grouped by the subsystem or pathway that their identifiers have in BiGG, VMH, KEGG or MetaCyc, so a group may be only a fragment of its pathway.
Gene identifiers with a prefix, such as gvh:HMPREF9231_0976, appear to be sequence matches in KEGG and can belong to other species.

1. ATP:propanoate phosphotransferase (rxn28091_c), EC 2.7.2.1, 2.7.2.15
   Propionate + ATP <=> Propionyl phosphate + ADP  (cytosol)
   Genes: gvh:HMPREF9231_0976

2. PTAALT-RXN (rxn28107_c), EC 2.3.1.-, 2.3.1.222, 2.3.1.8
   Phosphate + Propionyl-CoA <=> CoA + Propionyl phosphate  (cytosol)
   Genes: gvh:HMPREF9231_0975

3. 2-Hydroxybutyrate:NAD+ oxidoreductase (rxn00741_c), EC 1.1.1.27
   2-Hydroxybutyrate + NAD <=> 2-Oxobutyrate + NADH + H+  (cytosol)
   Genes: gvg:HMPREF0421_20527 or gva:HMPREF0424_0663

4. 2-Oxobutanoate formate lyase (rxn35425_c), EC 2.3.1.-, 2.3.1.54
   CoA + 2-Oxobutyrate <=> Formate + Propionyl-CoA  (cytosol)
   Genes: gvg:HMPREF0421_20633

5. Propane-1,2-diol:NAD+ oxidoreductase (rxn01615_c), EC 1.1.1.77
   1,2-Propanediol + NAD <=> L-Lactaldehyde + NADH + H+  (cytosol)
   Genes: gvh:HMPREF9231_0868